P1_A2 (Mvgnu/glyclact): Transport, Inner Membrane (part 2 of 3)
Organism: an organism or community that the file does not name
391 reactions and 340 genes.
The model file names no subsystems; reactions are grouped by the subsystem or pathway that their identifiers have in BiGG, VMH, KEGG or MetaCyc, so a group may be only a fragment of its pathway.

143. D-galactose transport in via proton symport (periplasm) (GALt2pp)
   D-Galactose [periplasm] + H+ [periplasm] → D-Galactose [cytosol] + H+ [cytosol]
   Genes: AJJDEDNH_04041
   Rhea 29019, 29020; MetaNetX MNXR100026

144. D-Glucosamine 6-phosphate transport via phosphate antiport (periplasm) (GAM6Pt6_2pp)
   D-Glucosamine 6-phosphate [periplasm] + 2 Phosphate [cytosol] → D-Glucosamine 6-phosphate [cytosol] + 2 Phosphate [periplasm]
   Genes: AJJDEDNH_01913
   MetaNetX MNXR100032

145. D-gluconate transport via proton symport, reversible (periplasm) (GLCNt2rpp)
   D-Gluconate [periplasm] + H+ [periplasm] → D-Gluconate [cytosol] + H+ [cytosol]
   Genes: AJJDEDNH_01491 or AJJDEDNH_01539 or AJJDEDNH_01896 or AJJDEDNH_02165 or AJJDEDNH_02182
   Rhea 28831, 28832; MetaNetX MNXR100209

146. D-glucarate transport via proton symport, reversible (periplasm) (GLCRt2rpp)
   D-Glucarate [periplasm] + H+ [periplasm] → D-Glucarate [cytosol] + H+ [cytosol]
   Genes: AJJDEDNH_02450 or AJJDEDNH_02702 or AJJDEDNH_03064 or AJJDEDNH_03450
   MetaNetX MNXR100221

147. D-glucuronate transport via proton symport, reversible (periplasm) (GLCURt2rpp)
   D-Glucuronate [periplasm] + H+ [periplasm] → D-Glucuronate [cytosol] + H+ [cytosol]
   Genes: AJJDEDNH_00218 or AJJDEDNH_03037 or AJJDEDNH_04224 or (AJJDEDNH_01463 and AJJDEDNH_01464 and AJJDEDNH_01465)
   Rhea 28955, 28956; MetaNetX MNXR100234

148. D-glucose transport via ABC system (periplasm) (GLCabcpp), EC 3.6.3.17
   ATP [cytosol] + D-Glucose [periplasm] + H2O [cytosol] → ADP [cytosol] + D-Glucose [cytosol] + H+ [cytosol] + Phosphate [cytosol]
   Genes: (AJJDEDNH_02353 and AJJDEDNH_02355) or (AJJDEDNH_02353 and AJJDEDNH_02354 and AJJDEDNH_02355)
   MetaNetX MNXR100236

149. D-glucose transport in via proton symport (periplasm) (GLCt2pp)
   D-Glucose [periplasm] + H+ [periplasm] → D-Glucose [cytosol] + H+ [cytosol]
   Genes: AJJDEDNH_04041
   MetaNetX MNXR100238

150. L-glutamine transport via ABC system (periplasm) (GLNabcpp), EC 3.6.3.21
   ATP [cytosol] + L-Glutamine [periplasm] + H2O [cytosol] → ADP [cytosol] + L-Glutamine [cytosol] + H+ [cytosol] + Phosphate [cytosol]
   Genes: AJJDEDNH_00831 or (AJJDEDNH_00183 and AJJDEDNH_00184 and AJJDEDNH_00185)
   Rhea 29895, 29896; MetaNetX MNXR100258

151. L-glutamate transport via ABC system (periplasm) (GLUabcpp), EC 3.6.3.21
   ATP [cytosol] + L-Glutamate [periplasm] + H2O [cytosol] → ADP [cytosol] + L-Glutamate [cytosol] + H+ [cytosol] + Phosphate [cytosol]
   Genes: (AJJDEDNH_00830 and AJJDEDNH_00831) or (AJJDEDNH_01353 and AJJDEDNH_01354 and AJJDEDNH_01355) or (AJJDEDNH_01354 and AJJDEDNH_01355 and AJJDEDNH_01357) or (AJJDEDNH_01353 and AJJDEDNH_01354 and AJJDEDNH_01355 and AJJDEDNH_01357) or (AJJDEDNH_03197 and AJJDEDNH_03198 and AJJDEDNH_03199 and AJJDEDNH_03200)
   Rhea 29035, 29036; MetaNetX MNXR100299

152. 4-aminobutyrate/glutamate antiport (periplasm) (GLUABUTt7pp)
   4-Aminobutanoate [cytosol] + L-Glutamate [periplasm] ⇌ 4-Aminobutanoate [periplasm] + L-Glutamate [cytosol]
   Genes: AJJDEDNH_04728
   Rhea 28919, 28920; MetaNetX MNXR100276

153. 4-aminobutyrate transport in via proton symport (periplasm) (ABUTt2pp)
   4-Aminobutanoate [periplasm] + H+ [periplasm] → 4-Aminobutanoate [cytosol] + H+ [cytosol]
   Genes: AJJDEDNH_03289
   Rhea 28915, 28916; MetaNetX MNXR94994

154. L-glutamate transport via proton symport, reversible (periplasm) (GLUt2rpp)
   L-Glutamate [periplasm] + H+ [periplasm] → L-Glutamate [cytosol] + H+ [cytosol]
   Genes: AJJDEDNH_04026 or AJJDEDNH_04352
   MetaNetX MNXR100300

155. Na+/glutamate symport (periplasm) (GLUt4pp)
   L-Glutamate [periplasm] + Sodium [periplasm] → L-Glutamate [cytosol] + Sodium [cytosol]
   Genes: AJJDEDNH_01965 or AJJDEDNH_04026
   Rhea 29031, 29032; MetaNetX MNXR100285

156. Glyceraldehyde facilitated diffusion (periplasm) (GLYALDtpp)
   D-Glyceraldehyde [periplasm] ⇌ D-Glyceraldehyde [cytosol]
   Genes: AJJDEDNH_04204
   MetaNetX MNXR100311

157. Sn-Glycerol 2-phosphate transport via ABC system (periplasm) (GLYC2Pabcpp)
   ATP [cytosol] + Glycerol 2-phosphate [periplasm] + H2O [cytosol] → ADP [cytosol] + Glycerol 2-phosphate [cytosol] + H+ [cytosol] + Phosphate [cytosol]
   Genes: AJJDEDNH_02147 and AJJDEDNH_02148 and AJJDEDNH_02149 and AJJDEDNH_02150
   Rhea 34759, 34760; MetaNetX MNXR100318

158. Sn-Glycerol 3-phosphate transport via ABC system (periplasm) (GLYC3Pabcpp), EC 3.6.3.20
   ATP [cytosol] + Glycerol 3-phosphate [periplasm] + H2O [cytosol] → ADP [cytosol] + Glycerol 3-phosphate [cytosol] + H+ [cytosol] + Phosphate [cytosol]
   Genes: (AJJDEDNH_02826 and AJJDEDNH_03027) or (AJJDEDNH_02147 and AJJDEDNH_02148 and AJJDEDNH_02149 and AJJDEDNH_02150)
   Rhea 21668, 21669; MetaNetX MNXR100320

159. Glycerol-3-phosphate : phosphate antiporter (periplasm) (GLYC3Pt6pp)
   Glycerol 3-phosphate [periplasm] + Phosphate [cytosol] → Glycerol 3-phosphate [cytosol] + Phosphate [periplasm]
   Genes: AJJDEDNH_02443
   Rhea 29015, 29016; MetaNetX MNXR100321

160. D-glycerate transport via proton symport, reversible (periplasm) (GLYCAt2rpp)
   (R)-Glycerate [periplasm] + H+ [periplasm] → (R)-Glycerate [cytosol] + H+ [cytosol]
   Genes: AJJDEDNH_02702 or AJJDEDNH_03064 or AJJDEDNH_03450
   MetaNetX MNXR100322

161. Glycolate transport via proton symport, reversible (periplasm) (GLYCLTt2rpp)
   Glycolate [periplasm] + H+ [periplasm] → Glycolate [cytosol] + H+ [cytosol]
   Genes: AJJDEDNH_02015
   Rhea 29411, 29412; MetaNetX MNXR100334

162. Glycolate transport via sodium symport (periplasm) (GLYCLTt4pp)
   Glycolate [periplasm] + Sodium [periplasm] → Glycolate [cytosol] + Sodium [cytosol]
   Genes: AJJDEDNH_04362
   MetaNetX MNXR100335

163. Glycerol transport via channel (periplasm) (GLYCtpp)
   Glycerol [cytosol] ⇌ Glycerol [periplasm]
   Genes: AJJDEDNH_04204 (can also be spontaneous)
   Rhea 29675, 29676; MetaNetX MNXR100343

164. Guanine transport in via proton symport (periplasm) (GUAt2pp)
   Guanine [periplasm] + H+ [periplasm] → Guanine [cytosol] + H+ [cytosol]
   Genes: AJJDEDNH_01964
   MetaNetX MNXR100466

165. Guanine transport via diffusion (periplasm) (GUAtpp)
   Guanine [periplasm] ⇌ Guanine [cytosol]
   Genes: AJJDEDNH_04370
   MetaNetX MNXR100465

166. L-gulonate transport (GULNLtpp)
   L-gulonate [periplasm] + H+ [periplasm] → L-gulonate [cytosol] + H+ [cytosol]
   MetaNetX MNXR100475

167. H2O transport via diffusion (periplasm) (H2Otpp)
   H2O [periplasm] ⇌ H2O [cytosol]
   Genes: AJJDEDNH_02286 (can also be spontaneous)
   Rhea 29667, 29668; MetaNetX MNXR98641

168. Hydrogen transport diffusion (periplasm) (H2tpp)
   Hydrogen [periplasm] ⇌ Hydrogen [cytosol]
   Genes: none (spontaneous)
   MetaNetX MNXR100495

169. 3-hydroxycinnamic acid transport via proton symport, reversible (periplasm) (HCINNMt2rpp)
   3-hydroxycinnamic acid [periplasm] + H+ [periplasm] → 3-hydroxycinnamic acid [cytosol] + H+ [cytosol]
   Genes: AJJDEDNH_01046
   MetaNetX MNXR100570

170. Hexanoate transport via proton symport, reversible (periplasm) (HEXt2rpp)
   H+ [periplasm] + Hexanoate (n-C6:0) [periplasm] → H+ [cytosol] + Hexanoate (n-C6:0) [cytosol]
   Genes: AJJDEDNH_02435
   MetaNetX MNXR100622

171. L-histidine transport via ABC system (periplasm) (HISabcpp), EC 3.6.3.21
   ATP [cytosol] + H2O [cytosol] + L-Histidine [periplasm] → ADP [cytosol] + H+ [cytosol] + L-Histidine [cytosol] + Phosphate [cytosol]
   Genes: AJJDEDNH_02704 or (AJJDEDNH_02505 and AJJDEDNH_02506 and AJJDEDNH_02507 and AJJDEDNH_02508) or (AJJDEDNH_03197 and AJJDEDNH_03198 and AJJDEDNH_03199 and AJJDEDNH_03200)
   Rhea 29891, 29892; MetaNetX MNXR100644

172. L-histidine reversible transport via proton symport (periplasm) (HISt2rpp)
   H+ [periplasm] + L-Histidine [periplasm] → H+ [cytosol] + L-Histidine [cytosol]
   Genes: AJJDEDNH_01742 or AJJDEDNH_02120
   Rhea 37047, 37048; MetaNetX MNXR100645

173. L-homoserineserine efflux via proton symport (HOMt2pp)
   H+ [periplasm] + L-Homoserine [cytosol] → H+ [cytosol] + L-Homoserine [periplasm]
   Genes: AJJDEDNH_00187 or AJJDEDNH_04578
   Rhea 29003, 29004; MetaNetX MNXR100676

174. 3-(3-hydroxyphenyl)propionate transport via proton symport, reversible (periplasm) (HPPPNt2rpp)
   3-(3-hydroxy-phenyl)propionate [periplasm] + H+ [periplasm] → 3-(3-hydroxy-phenyl)propionate [cytosol] + H+ [cytosol]
   Genes: AJJDEDNH_01046
   Rhea 28907, 28908; MetaNetX MNXR100696

175. Hypoxanthine transport (periplasm) (HYXNtpp)
   Hypoxanthine [periplasm] ⇌ Hypoxanthine [cytosol]
   Genes: AJJDEDNH_04370
   MetaNetX MNXR100749

176. Citrate transport via sodium symport  periplasm (ICITt4pp)
   Isocitrate [periplasm] + Sodium [periplasm] → Isocitrate [cytosol] + Sodium [cytosol]
   Genes: AJJDEDNH_04501 and AJJDEDNH_04503

177. Isocitrate transport periplasm (ICITtupp)
   Isocitrate [periplasm] → Isocitrate [cytosol]
   Genes: AJJDEDNH_03280 and AJJDEDNH_03281 and AJJDEDNH_03282
   MetaNetX MNXR100788

178. L-idonate transport via proton symport, reversible (periplasm) (IDONt2rpp), EC 3.6.3
   H+ [periplasm] + L-Idonate [periplasm] → H+ [cytosol] + L-Idonate [cytosol]
   Genes: AJJDEDNH_01491
   Rhea 29571, 29572; MetaNetX MNXR100803

179. Indole transport via proton symport, irreversible (periplasm) (INDOLEt2pp)
   H+ [periplasm] + Indole [periplasm] → H+ [cytosol] + Indole [cytosol]
   Genes: AJJDEDNH_01165 or AJJDEDNH_03244 or (AJJDEDNH_02270 and AJJDEDNH_03195) or (AJJDEDNH_02954 and AJJDEDNH_03194) or (AJJDEDNH_03194 and AJJDEDNH_03195) or (AJJDEDNH_02954 and AJJDEDNH_03194 and AJJDEDNH_03195)
   Rhea 29227, 29228; MetaNetX MNXR100835

180. Indole transport via proton symport, reversible (periplasm) (INDOLEt2rpp)
   H+ [periplasm] + Indole [periplasm] → H+ [cytosol] + Indole [cytosol]
   Genes: AJJDEDNH_03088
   Rhea 29227, 29228; MetaNetX MNXR100835

181. Na+/myo-inositol symporter (periplasm) (INOSTt4pp)
   Myo-Inositol [periplasm] + Sodium [periplasm] → Myo-Inositol [cytosol] + Sodium [cytosol]
   Genes: AJJDEDNH_01890
   MetaNetX MNXR100840

182. Isethionate transport via ABC system (periplasm) (ISETACabcpp)
   ATP [cytosol] + H2O [cytosol] + Isethionic acid [periplasm] → ADP [cytosol] + H+ [cytosol] + Isethionic acid [cytosol] + Phosphate [cytosol]
   Genes: AJJDEDNH_00339 or (AJJDEDNH_00336 and AJJDEDNH_00339) or (AJJDEDNH_00337 and AJJDEDNH_00339) or (AJJDEDNH_00336 and AJJDEDNH_00337 and AJJDEDNH_00339) or (AJJDEDNH_01051 and AJJDEDNH_01052 and AJJDEDNH_01053)
   MetaNetX MNXR100880

183. L-alanyl-D-glutamate transport in via proton symport (periplasm) (LALADGLUtpp)
   L-alanine-D-glutamate [periplasm] + H+ [periplasm] → L-alanine-D-glutamate [cytosol] + H+ [cytosol]
   Genes: AJJDEDNH_00041 or AJJDEDNH_02105 or AJJDEDNH_04655
   Rhea 35123, 35124; MetaNetX MNXR101004

184. L-alanyl-L-glutamate transport in via proton symport (periplasm) (LALALGLUtpp)
   L-alanine-L-glutamate [periplasm] + H+ [periplasm] → L-alanine-L-glutamate [cytosol] + H+ [cytosol]
   Genes: AJJDEDNH_00041 or AJJDEDNH_02105 or AJJDEDNH_04655
   Rhea 35131, 35132; MetaNetX MNXR101006

185. L-cysteate transport via ABC system (periplasm) (LCYSTabcpp)
   L-Cysteate [periplasm] + ATP [cytosol] + H2O [cytosol] → L-Cysteate [cytosol] + ADP [cytosol] + H+ [cytosol] + Phosphate [cytosol]
   MetaNetX MNXR101033

186. Lipoate transport via proton symport (periplasm) (LIPOt2pp)
   H+ [periplasm] + Lipoate [periplasm] → H+ [cytosol] + Lipoate [cytosol]
   MetaNetX MNXR101091

187. L-Lyxose transport via proton symport (periplasm) (LYXt2pp)
   H+ [periplasm] + L-Lyxose [periplasm] → H+ [cytosol] + L-Lyxose [cytosol]
   Genes: AJJDEDNH_04227
   MetaNetX MNXR101271

188. L-lactate reversible transport via proton symport (periplasm) (L_LACt2rpp)
   H+ [periplasm] + L-Lactate [periplasm] → H+ [cytosol] + L-Lactate [cytosol]
   Genes: AJJDEDNH_02015
   Rhea 29415, 29416; MetaNetX MNXR101277

189. D-Malate transport via proton symport (2 H) (periplasm) (MALDt2_2pp)
   2 H+ [periplasm] + D-Malate [periplasm] → 2 H+ [cytosol] + D-Malate [cytosol]
   Genes: AJJDEDNH_02075
   Rhea 28715, 28716; MetaNetX MNXR101340

190. Maltohexaose transport via ABC system (periplasm) (MALTHXabcpp)
   ATP [cytosol] + H2O [cytosol] + Maltohexaose [periplasm] → ADP [cytosol] + H+ [cytosol] + Maltohexaose [cytosol] + Phosphate [cytosol]
   Genes: (AJJDEDNH_03027 and AJJDEDNH_04398 and AJJDEDNH_04400) or (AJJDEDNH_04397 and AJJDEDNH_04398 and AJJDEDNH_04399 and AJJDEDNH_04400)
   MetaNetX MNXR101353

191. Maltopentaose transport via ABC system (periplasm) (MALTPTabcpp)
   ATP [cytosol] + H2O [cytosol] + Maltopentaose [periplasm] → ADP [cytosol] + H+ [cytosol] + Maltopentaose [cytosol] + Phosphate [cytosol]
   Genes: (AJJDEDNH_03027 and AJJDEDNH_04398 and AJJDEDNH_04400) or (AJJDEDNH_04397 and AJJDEDNH_04398 and AJJDEDNH_04399 and AJJDEDNH_04400)
   MetaNetX MNXR101355

192. Maltotriose transport via ABC system (periplasm) (MALTTRabcpp), EC 3.6.3
   ATP [cytosol] + H2O [cytosol] + Maltotriose [periplasm] → ADP [cytosol] + H+ [cytosol] + Maltotriose [cytosol] + Phosphate [cytosol]
   Genes: (AJJDEDNH_03027 and AJJDEDNH_04398 and AJJDEDNH_04400) or (AJJDEDNH_04397 and AJJDEDNH_04398 and AJJDEDNH_04399 and AJJDEDNH_04400)
   MetaNetX MNXR101358

193. Maltotetraose transport via ABC system (periplasm) (MALTTTRabcpp), EC 3.6.3
   ATP [cytosol] + H2O [cytosol] + Maltotetraose [periplasm] → ADP [cytosol] + H+ [cytosol] + Maltotetraose [cytosol] + Phosphate [cytosol]
   Genes: (AJJDEDNH_03027 and AJJDEDNH_04398 and AJJDEDNH_04400) or (AJJDEDNH_04397 and AJJDEDNH_04398 and AJJDEDNH_04399 and AJJDEDNH_04400)
   MetaNetX MNXR101360

194. Maltose transport via ABC system (periplasm) (MALTabcpp), EC 3.6.3.19
   ATP [cytosol] + H2O [cytosol] + Maltose [periplasm] → ADP [cytosol] + H+ [cytosol] + Maltose [cytosol] + Phosphate [cytosol]
   Genes: (AJJDEDNH_03027 and AJJDEDNH_04398 and AJJDEDNH_04400) or (AJJDEDNH_04397 and AJJDEDNH_04398 and AJJDEDNH_04399 and AJJDEDNH_04400)
   Rhea 22132, 22133; MetaNetX MNXR101362

195. Malate transport via proton symport (2 H) (periplasm) (MALt2_2pp)
   2 H+ [periplasm] + L-Malate [periplasm] → 2 H+ [cytosol] + L-Malate [cytosol]
   Genes: AJJDEDNH_01549 or AJJDEDNH_02075
   Rhea 29339, 29340; MetaNetX MNXR101370

196. Malate transport via proton symport (3 H) (periplasm) (MALt2_3pp)
   3 H+ [periplasm] + L-Malate [periplasm] → 3 H+ [cytosol] + L-Malate [cytosol]
   Genes: AJJDEDNH_02372 or AJJDEDNH_03846 or AJJDEDNH_04297 or AJJDEDNH_04751
   MetaNetX MNXR101371

197. Mannose-6-phosphate transport via phosphate antiport (periplasm) (MAN6Pt6_2pp)
   D-Mannose 6-phosphate [periplasm] + 2 Phosphate [cytosol] → D-Mannose 6-phosphate [cytosol] + 2 Phosphate [periplasm]
   Genes: AJJDEDNH_01913
   MetaNetX MNXR101384

198. Methanol reversible transport via diffusion (periplasm) (MEOHtrpp)
   Methanol [periplasm] ⇌ Methanol [cytosol]
   Genes: none (spontaneous)
   Rhea 34871, 34872; MetaNetX MNXR101464

199. D-methionine transport via ABC system (periplasm) (METDabcpp)
   ATP [cytosol] + H2O [cytosol] + D-Methionine [periplasm] → ADP [cytosol] + H+ [cytosol] + D-Methionine [cytosol] + Phosphate [cytosol]
   Genes: (AJJDEDNH_01210 and AJJDEDNH_01211) or (AJJDEDNH_01210 and AJJDEDNH_01827) or (AJJDEDNH_01826 and AJJDEDNH_01828) or (AJJDEDNH_01209 and AJJDEDNH_01210 and AJJDEDNH_01211) or (AJJDEDNH_01826 and AJJDEDNH_01827 and AJJDEDNH_01828)
   Rhea 29767, 29768; MetaNetX MNXR101472

200. 1-O-methyl-Beta-D-glucuronate transport via proton symport (periplasm) (METGLCURt2pp)
   H+ [periplasm] + 1-O-methyl-Beta-D-glucuronate [periplasm] → H+ [cytosol] + 1-O-methyl-Beta-D-glucuronate [cytosol]
   Genes: AJJDEDNH_04191

201. L-methionine S-oxide transport via ABC system (periplasm) (METSOX1abcpp)
   ATP [cytosol] + H2O [cytosol] + L-Methionine Sulfoxide [periplasm] → ADP [cytosol] + H+ [cytosol] + L-Methionine Sulfoxide [cytosol] + Phosphate [cytosol]
   MetaNetX MNXR101482

202. L-methionine R-oxide transport via ABC system (periplasm) (METSOX2abcpp)
   ATP [cytosol] + H2O [cytosol] + L-methionine-R-sulfoxide [periplasm] → ADP [cytosol] + H+ [cytosol] + L-methionine-R-sulfoxide [cytosol] + Phosphate [cytosol]
   MetaNetX MNXR138592

203. Magnesium transport in via proton symport (periplasm) (MGt2pp)
   H+ [periplasm] + Magnesium [periplasm] → H+ [cytosol] + Magnesium [cytosol]
   Genes: AJJDEDNH_02796
   MetaNetX MNXR101553

204. S-methylmethionine permease (periplasm) (MMETt2pp)
   H+ [periplasm] + S-Methyl-L-methionine [periplasm] → H+ [cytosol] + S-Methyl-L-methionine [cytosol]
   Genes: AJJDEDNH_01047
   MetaNetX MNXR101658

205. Methanesulfonate transport via ABC system (periplasm) (MSO3abcpp)
   ATP [cytosol] + H2O [cytosol] + Methanesulfonate [periplasm] → ADP [cytosol] + H+ [cytosol] + Methanesulfonate [cytosol] + Phosphate [cytosol]
   Genes: AJJDEDNH_00339 or (AJJDEDNH_00336 and AJJDEDNH_00339) or (AJJDEDNH_00337 and AJJDEDNH_00339) or (AJJDEDNH_00336 and AJJDEDNH_00337 and AJJDEDNH_00339)
   MetaNetX MNXR101741

206. Passive diffusion (M_XYLtpp)
   M-Xylene [periplasm] ⇌ M-Xylene [cytosol]
   MetaNetX MNXR101794

207. Nitrogen exchange, diffusion (periplasm) (N2trpp)
   Nitrogen [periplasm] ⇌ Nitrogen [cytosol]
   MetaNetX MNXR101799

208. Nicotinic acid uptake (periplasm) (NACtpp)
   Nicotinate [periplasm] → Nicotinate [cytosol]
   MetaNetX MNXR101808

209. Ammonia transport out via proton antiport (NH4t3pp)
   H+ [periplasm] + Ammonium [cytosol] → H+ [cytosol] + Ammonium [periplasm]
   Genes: AJJDEDNH_03789

210. NMN permease (periplasm) (NMNPtpp)
   NMN [periplasm] → NMN [cytosol]
   Genes: AJJDEDNH_00102
   Rhea 28482, 28483; MetaNetX MNXR101972

211. Nitrate transport in via proton symport (periplasm) (NO3t2pp)
   H+ [periplasm] + Nitrate [periplasm] → H+ [cytosol] + Nitrate [cytosol]
   Genes: AJJDEDNH_01182
   MetaNetX MNXR101993

212. Oxaloacetate transport via proton symport 2 H  periplasm (OAAt2_2pp)
   2 H+ [periplasm] + Oxaloacetate [periplasm] → 2 H+ [cytosol] + Oxaloacetate [cytosol]
   Genes: AJJDEDNH_02075
   MetaNetX MNXR102101

213. Orotate transport via proton symport (2 H) (periplasm) (OROTt2_2pp)
   2 H+ [periplasm] + Orotate [periplasm] → 2 H+ [cytosol] + Orotate [cytosol]
   Genes: AJJDEDNH_01549 or AJJDEDNH_02075
   Rhea 29347, 29348; MetaNetX MNXR102229

214. Phosphatidate transport via ABC system (n-C12:0, periplasm) (PA120abcpp)
   ATP [cytosol] + H2O [cytosol] + 1,2-didodecanoyl-sn-glycerol 3-phosphate [cytosol] → ADP [cytosol] + H+ [cytosol] + 1,2-didodecanoyl-sn-glycerol 3-phosphate [periplasm] + Phosphate [cytosol]
   Genes: AJJDEDNH_00316 or AJJDEDNH_01145
   MetaNetX MNXR102304

215. Phosphatidate transport via ABC system (n-C14:0, periplasm) (PA140abcpp)
   ATP [cytosol] + H2O [cytosol] + 1,2-ditetradecanoyl-sn-glycerol 3-phosphate [cytosol] → ADP [cytosol] + H+ [cytosol] + 1,2-ditetradecanoyl-sn-glycerol 3-phosphate [periplasm] + Phosphate [cytosol]
   Genes: AJJDEDNH_00316 or AJJDEDNH_01145
   MetaNetX MNXR102305

216. Phosphatidate transport via ABC system (n-C14:1, periplasm) (PA141abcpp)
   ATP [cytosol] + H2O [cytosol] + 1,2-ditetradec-7-enoyl-sn-glycerol 3-phosphate [cytosol] → ADP [cytosol] + H+ [cytosol] + 1,2-ditetradec-7-enoyl-sn-glycerol 3-phosphate [periplasm] + Phosphate [cytosol]
   Genes: AJJDEDNH_00316 or AJJDEDNH_01145
   MetaNetX MNXR102306

217. Phosphatidate transport via ABC system (n-C16:0, periplasm) (PA160abcpp)
   ATP [cytosol] + H2O [cytosol] + 1,2-dihexadecanoyl-sn-glycerol 3-phosphate [cytosol] → ADP [cytosol] + H+ [cytosol] + 1,2-dihexadecanoyl-sn-glycerol 3-phosphate [periplasm] + Phosphate [cytosol]
   Genes: AJJDEDNH_00316 or AJJDEDNH_01145
   MetaNetX MNXR102307

218. Phosphatidate transport via ABC system (n-C16:1, periplasm) (PA161abcpp)
   ATP [cytosol] + H2O [cytosol] + 1,2-dihexadec-9-enoyl-sn-glycerol 3-phosphate [cytosol] → ADP [cytosol] + H+ [cytosol] + 1,2-dihexadec-9-enoyl-sn-glycerol 3-phosphate [periplasm] + Phosphate [cytosol]
   Genes: AJJDEDNH_00316 or AJJDEDNH_01145
   MetaNetX MNXR102308

219. Phosphatidate transport via ABC system (n-C18:0, periplasm) (PA180abcpp)
   ATP [cytosol] + H2O [cytosol] + 1,2-dioctadecanoyl-sn-glycerol 3-phosphate [cytosol] → ADP [cytosol] + H+ [cytosol] + 1,2-dioctadecanoyl-sn-glycerol 3-phosphate [periplasm] + Phosphate [cytosol]
   Genes: AJJDEDNH_00316 or AJJDEDNH_01145
   MetaNetX MNXR102309

220. Phosphatidate transport via ABC system (n-C18:1, periplasm) (PA181abcpp)
   ATP [cytosol] + H2O [cytosol] + 1,2-dioctadec-11-enoyl-sn-glycerol 3-phosphate [cytosol] → ADP [cytosol] + H+ [cytosol] + 1,2-dioctadec-11-enoyl-sn-glycerol 3-phosphate [periplasm] + Phosphate [cytosol]
   Genes: AJJDEDNH_00316 or AJJDEDNH_01145
   MetaNetX MNXR102310

221. Phosphatidylethanolamine transport via ABC system (n-C12:0, periplasm) (PE120abcpp)
   ATP [cytosol] + H2O [cytosol] + Phosphatidylethanolamine (didodecanoyl, n-C12:0) [cytosol] → ADP [cytosol] + H+ [cytosol] + Phosphatidylethanolamine (didodecanoyl, n-C12:0) [periplasm] + Phosphate [cytosol]
   Genes: AJJDEDNH_00316 or AJJDEDNH_01145
   MetaNetX MNXR102441

222. Phosphatidylethanolamine transport via ABC system (n-C14:0, periplasm) (PE140abcpp)
   ATP [cytosol] + H2O [cytosol] + Phosphatidylethanolamine (ditetradecanoyl, n-C14:0) [cytosol] → ADP [cytosol] + H+ [cytosol] + Phosphatidylethanolamine (ditetradecanoyl, n-C14:0) [periplasm] + Phosphate [cytosol]
   Genes: AJJDEDNH_00316 or AJJDEDNH_01145
   MetaNetX MNXR102442

223. Phosphatidylethanolamine transport via ABC system (n-C14:1, periplasm) (PE141abcpp)
   ATP [cytosol] + H2O [cytosol] + Phosphatidylethanolamine (ditetradec-7-enoyl, n-C14:1) [cytosol] → ADP [cytosol] + H+ [cytosol] + Phosphatidylethanolamine (ditetradec-7-enoyl, n-C14:1) [periplasm] + Phosphate [cytosol]
   Genes: AJJDEDNH_00316 or AJJDEDNH_01145
   MetaNetX MNXR102443

224. Phosphatidylethanolamine transport via ABC system (n-C16:0, periplasm) (PE160abcpp)
   ATP [cytosol] + H2O [cytosol] + Phosphatidylethanolamine (dihexadecanoyl, n-C16:0) [cytosol] → ADP [cytosol] + H+ [cytosol] + Phosphatidylethanolamine (dihexadecanoyl, n-C16:0) [periplasm] + Phosphate [cytosol]
   Genes: AJJDEDNH_00316 or AJJDEDNH_01145
   MetaNetX MNXR102444

225. Phosphatidylethanolamine transport via ABC system (n-C16:1, periplasm) (PE161abcpp)
   ATP [cytosol] + H2O [cytosol] + Phosphatidylethanolamine (dihexadec-9enoyl, n-C16:1) [cytosol] → ADP [cytosol] + H+ [cytosol] + Phosphatidylethanolamine (dihexadec-9enoyl, n-C16:1) [periplasm] + Phosphate [cytosol]
   Genes: AJJDEDNH_00316 or AJJDEDNH_01145
   MetaNetX MNXR102445

226. Phosphatidylethanolamine transport via ABC system (n-C18:0, periplasm) (PE180abcpp)
   ATP [cytosol] + H2O [cytosol] + Phosphatidylethanolamine (dioctadecanoyl, n-C18:0) [cytosol] → ADP [cytosol] + H+ [cytosol] + Phosphatidylethanolamine (dioctadecanoyl, n-C18:0) [periplasm] + Phosphate [cytosol]
   Genes: AJJDEDNH_00316 or AJJDEDNH_01145
   MetaNetX MNXR102450

227. Phosphatidylethanolamine transport via ABC system (n-C18:1, periplasm) (PE181abcpp)
   ATP [cytosol] + H2O [cytosol] + Phosphatidylethanolamine (dioctadec-11-enoyl, n-C18:1) [cytosol] → ADP [cytosol] + H+ [cytosol] + Phosphatidylethanolamine (dioctadec-11-enoyl, n-C18:1) [periplasm] + Phosphate [cytosol]
   Genes: AJJDEDNH_00316 or AJJDEDNH_01145
   MetaNetX MNXR102459

228. Phosphoenolpyruvate phosphate antiporter periplasm (PEPt6pp)
   Phosphoenolpyruvate [periplasm] + Phosphate [cytosol] → Phosphoenolpyruvate [cytosol] + Phosphate [periplasm]
   Genes: AJJDEDNH_02550
   MetaNetX MNXR102490

229. N-Acetyl-D-glucosamine transport via PEP:Pyr PTS  (periplasm) (ACGAptspp)
   N-Acetyl-D-glucosamine [periplasm] + Phosphoenolpyruvate [cytosol] → N-Acetyl-D-glucosamine 6-phosphate [cytosol] + Pyruvate [cytosol]
   Genes: AJJDEDNH_03832 or (AJJDEDNH_00013 and AJJDEDNH_03832 and AJJDEDNH_03833) or (AJJDEDNH_00491 and AJJDEDNH_03832 and AJJDEDNH_03834) or (AJJDEDNH_00491 and AJJDEDNH_03832 and AJJDEDNH_03833 and AJJDEDNH_03834)
   MetaNetX MNXR95253

230. N-acetyl-D-mannosamine transport via PTS  (periplasm) (ACMANAptspp)
   N-Acetyl-D-mannosamine [periplasm] + Phosphoenolpyruvate [cytosol] → N-Acetyl-D-mannosamine 6-phosphate [cytosol] + Pyruvate [cytosol]
   Genes: (AJJDEDNH_01652 and AJJDEDNH_03832) or (AJJDEDNH_03754 and AJJDEDNH_03755 and AJJDEDNH_03756 and AJJDEDNH_03832 and AJJDEDNH_03833)
   MetaNetX MNXR95275

231. N-acetylmuramate transport via PEP:Pyr PTS (periplasm) (ACMUMptspp)
   N-Acetylmuramate [periplasm] + Phosphoenolpyruvate [cytosol] → N-acetylmuramate 6-phosphate [cytosol] + Pyruvate [cytosol]
   Genes: AJJDEDNH_03832 and AJJDEDNH_03833 and AJJDEDNH_03834
   MetaNetX MNXR95278

232. Arbutin transport via PEP:Pyr PTS (periplasm) (ARBTptspp)
   Arbutin [periplasm] + Phosphoenolpyruvate [cytosol] → Arbutin 6-phosphate [cytosol] + Pyruvate [cytosol]
   Genes: (AJJDEDNH_03832 and AJJDEDNH_03833) or (AJJDEDNH_03343 and AJJDEDNH_03832 and AJJDEDNH_03833) or (AJJDEDNH_03344 and AJJDEDNH_03832 and AJJDEDNH_03833)
   Rhea 34943, 34944; MetaNetX MNXR95932

233. L-ascorbate transport via PEP:Pyr PTS (periplasm) (ASCBptspp)
   L-Ascorbate [periplasm] + Phosphoenolpyruvate [cytosol] → L-ascorbate-6-phosphate [cytosol] + Pyruvate [cytosol]
   Genes: (AJJDEDNH_01388 and AJJDEDNH_01389 and AJJDEDNH_03832 and AJJDEDNH_03833) or (AJJDEDNH_01387 and AJJDEDNH_01388 and AJJDEDNH_01389 and AJJDEDNH_03832 and AJJDEDNH_03833)
   MetaNetX MNXR138069

234. Cellobiose transport via PEPPyr PTS (CELBpts)
   Cellobiose [extracellular space] + Phosphoenolpyruvate [cytosol] → 6-Phospho-beta-D-glucosyl-(1,4)-D-glucose [cytosol] + Pyruvate [cytosol]
   Genes: AJJDEDNH_04181 or (AJJDEDNH_04181 and AJJDEDNH_04766) or (AJJDEDNH_01440 and AJJDEDNH_03139 and AJJDEDNH_04181) or (AJJDEDNH_03139 and AJJDEDNH_04181 and AJJDEDNH_04766) or (AJJDEDNH_03343 and AJJDEDNH_03832 and AJJDEDNH_03833) or (AJJDEDNH_00660 and AJJDEDNH_00661 and AJJDEDNH_00662 and AJJDEDNH_03832 and AJJDEDNH_03833)
   MetaNetX MNXR96586

235. Chitobiose transport via PEP:Pyr PTS (periplasm) (CHTBSptspp)
   N,N'-diacetylchitobiose [periplasm] + Phosphoenolpyruvate [cytosol] → Diacetylchitobiose-6-phosphate [cytosol] + Pyruvate [cytosol]
   Genes: AJJDEDNH_03833 or (AJJDEDNH_00660 and AJJDEDNH_00661 and AJJDEDNH_00662 and AJJDEDNH_03832 and AJJDEDNH_03833)
   MetaNetX MNXR138170

236. Fructose transport via PEP:Pyr PTS (f6p generating) (periplasm) (FRUpts2pp)
   D-Fructose [periplasm] + Phosphoenolpyruvate [cytosol] → D-Fructose 6-phosphate [cytosol] + Pyruvate [cytosol]
   Genes: (AJJDEDNH_01652 and AJJDEDNH_03832) or (AJJDEDNH_03754 and AJJDEDNH_03755 and AJJDEDNH_03756 and AJJDEDNH_03832 and AJJDEDNH_03833)
   MetaNetX MNXR99662

237. D-fructose transport via PEP:Pyr PTS (periplasm) (FRUptspp)
   D-Fructose [periplasm] + Phosphoenolpyruvate [cytosol] → D-Fructose 1-phosphate [cytosol] + Pyruvate [cytosol]
   Genes: (AJJDEDNH_04145 and AJJDEDNH_04246) or (AJJDEDNH_01959 and AJJDEDNH_02096 and AJJDEDNH_03832) or (AJJDEDNH_02373 and AJJDEDNH_02375 and AJJDEDNH_03832 and AJJDEDNH_03833)
   MetaNetX MNXR99661

238. Galactitol transport via PEP:Pyr PTS (periplasm) (GALTptspp)
   Galactitol [periplasm] + Phosphoenolpyruvate [cytosol] → Galactitol 1-phosphate [cytosol] + Pyruvate [cytosol]
   Genes: (AJJDEDNH_03070 and AJJDEDNH_03832 and AJJDEDNH_03833) or (AJJDEDNH_03070 and AJJDEDNH_03071 and AJJDEDNH_03832 and AJJDEDNH_03833) or (AJJDEDNH_03069 and AJJDEDNH_03070 and AJJDEDNH_03071 and AJJDEDNH_03832 and AJJDEDNH_03833)
   MetaNetX MNXR100018

239. D-glucosamine transport via PEP:Pyr PTS (periplasm) (GAMptspp)
   D-Glucosamine [periplasm] + Phosphoenolpyruvate [cytosol] → D-Glucosamine 6-phosphate [cytosol] + Pyruvate [cytosol]
   Genes: (AJJDEDNH_01652 and AJJDEDNH_03832) or (AJJDEDNH_03754 and AJJDEDNH_03755 and AJJDEDNH_03756 and AJJDEDNH_03832 and AJJDEDNH_03833)
   MetaNetX MNXR100034

240. D-glucose transport via PEP:Pyr PTS (periplasm) (GLCptspp)
   D-Glucose [periplasm] + Phosphoenolpyruvate [cytosol] → D-Glucose 6-phosphate [cytosol] + Pyruvate [cytosol]
   Genes: (AJJDEDNH_01652 and AJJDEDNH_03832) or (AJJDEDNH_03832 and AJJDEDNH_03834) or (AJJDEDNH_00491 and AJJDEDNH_03832 and AJJDEDNH_03834) or (AJJDEDNH_03832 and AJJDEDNH_03833 and AJJDEDNH_03834) or (AJJDEDNH_00491 and AJJDEDNH_03832 and AJJDEDNH_03833 and AJJDEDNH_03834) or (AJJDEDNH_02583 and AJJDEDNH_03832 and AJJDEDNH_03833 and AJJDEDNH_03834) or (AJJDEDNH_03754 and AJJDEDNH_03755 and AJJDEDNH_03756 and AJJDEDNH_03832 and AJJDEDNH_03833)
   MetaNetX MNXR100237

241. Maltose transport via PEP:Pyr PTS (periplasm) (MALTptspp)
   Maltose [periplasm] + Phosphoenolpyruvate [cytosol] → Maltose 6'-phosphate [cytosol] + Pyruvate [cytosol]
   Genes: (AJJDEDNH_03832 and AJJDEDNH_03834) or (AJJDEDNH_03832 and AJJDEDNH_03833 and AJJDEDNH_03834) or (AJJDEDNH_02583 and AJJDEDNH_03832 and AJJDEDNH_03833 and AJJDEDNH_03834)
   MetaNetX MNXR101363

242. 2-O-alpha-mannosyl-D-glycerate transport via PEP:Pyr PTS (periplasm) (MANGLYCptspp)
   2(alpha-D-Mannosyl)-D-glycerate [periplasm] + Phosphoenolpyruvate [cytosol] → 2(alpha-D-Mannosyl-6-phosphate)-D-glycerate [cytosol] + Pyruvate [cytosol]
   Genes: AJJDEDNH_00061 and AJJDEDNH_03832 and AJJDEDNH_03833
   MetaNetX MNXR101394

243. D-mannose transport via PEP:Pyr PTS (periplasm) (MANptspp)
   D-Mannose [periplasm] + Phosphoenolpyruvate [cytosol] → D-Mannose 6-phosphate [cytosol] + Pyruvate [cytosol]
   Genes: (AJJDEDNH_01652 and AJJDEDNH_03832) or (AJJDEDNH_03754 and AJJDEDNH_03755 and AJJDEDNH_03756 and AJJDEDNH_03832 and AJJDEDNH_03833)
   MetaNetX MNXR101401

244. Mannitol transport via PEP:Pyr PTS (periplasm) (MNLptspp)
   D-Mannitol [periplasm] + Phosphoenolpyruvate [cytosol] → D-Mannitol 1-phosphate [cytosol] + Pyruvate [cytosol]
   Genes: (AJJDEDNH_02100 and AJJDEDNH_03832) or (AJJDEDNH_02020 and AJJDEDNH_03832 and AJJDEDNH_03833) or (AJJDEDNH_03832 and AJJDEDNH_03833 and AJJDEDNH_04048 and AJJDEDNH_04049) or (AJJDEDNH_03330 and AJJDEDNH_03331 and AJJDEDNH_03332 and AJJDEDNH_03832 and AJJDEDNH_03833)
   MetaNetX MNXR101677

245. D-sorbitol transport via PEP:Pyr PTS (periplasm) (SBTptspp)
   Phosphoenolpyruvate [cytosol] + D-Sorbitol [periplasm] → Pyruvate [cytosol] + D-Sorbitol 6-phosphate [cytosol]
   Genes: AJJDEDNH_03330 and AJJDEDNH_03331 and AJJDEDNH_03332 and AJJDEDNH_03832 and AJJDEDNH_03833
   MetaNetX MNXR104290

246. Sucrose transport via PEP:Pyr  (periplasm) (SUCptspp)
   Phosphoenolpyruvate [cytosol] + Sucrose [periplasm] → Pyruvate [cytosol] + Sucrose 6-phosphate [cytosol]
   Genes: AJJDEDNH_03832 and AJJDEDNH_03833 and AJJDEDNH_03834
   MetaNetX MNXR104643

247. D Tagatose transport via PEPPyr PTS periplasm (TAGptspp)
   Phosphoenolpyruvate [cytosol] + D-Tagatose [periplasm] → Pyruvate [cytosol] + D-Tagatose-1-phosphate [cytosol]
   Genes: AJJDEDNH_03833
   MetaNetX MNXR104711

248. Trehalose transport via PEP:Pyr PTS (periplasm) (TREptspp), EC 2.7.1.69
   Phosphoenolpyruvate [cytosol] + Trehalose [periplasm] → Pyruvate [cytosol] + Alpha,alpha'-Trehalose 6-phosphate [cytosol]
   Genes: AJJDEDNH_01887 or (AJJDEDNH_03832 and AJJDEDNH_03834) or (AJJDEDNH_03832 and AJJDEDNH_03833 and AJJDEDNH_03834) or (AJJDEDNH_01459 and AJJDEDNH_03832 and AJJDEDNH_03833 and AJJDEDNH_03834)
   MetaNetX MNXR104931

249. Phosphatidylglycerol transport via ABC system (n-C12:0, periplasm) (PG120abcpp)
   ATP [cytosol] + H2O [cytosol] + Phosphatidylglycerol (didodecanoyl, n-C12:0) [cytosol] → ADP [cytosol] + H+ [cytosol] + Phosphatidylglycerol (didodecanoyl, n-C12:0) [periplasm] + Phosphate [cytosol]
   Genes: AJJDEDNH_00316 or AJJDEDNH_01145
   MetaNetX MNXR102516

250. Phosphatidylglycerol transport via ABC system (n-C14:0, periplasm) (PG140abcpp)
   ATP [cytosol] + H2O [cytosol] + Phosphatidylglycerol (ditetradecanoyl, n-C14:0) [cytosol] → ADP [cytosol] + H+ [cytosol] + Phosphatidylglycerol (ditetradecanoyl, n-C14:0) [periplasm] + Phosphate [cytosol]
   Genes: AJJDEDNH_00316 or AJJDEDNH_01145
   MetaNetX MNXR102517

251. Phosphatidylglycerol transport via ABC system (n-C14:1, periplasm) (PG141abcpp)
   ATP [cytosol] + H2O [cytosol] + Phosphatidylglycerol (ditetradec-7-enoyl, n-C14:1) [cytosol] → ADP [cytosol] + H+ [cytosol] + Phosphatidylglycerol (ditetradec-7-enoyl, n-C14:1) [periplasm] + Phosphate [cytosol]
   Genes: AJJDEDNH_00316 or AJJDEDNH_01145
   MetaNetX MNXR102518

252. Phosphatidylglycerol transport via ABC system (n-C16:0, periplasm) (PG160abcpp)
   ATP [cytosol] + H2O [cytosol] + Phosphatidylglycerol (dihexadecanoyl, n-C16:0) [cytosol] → ADP [cytosol] + H+ [cytosol] + Phosphatidylglycerol (dihexadecanoyl, n-C16:0) [periplasm] + Phosphate [cytosol]
   Genes: AJJDEDNH_00316 or AJJDEDNH_01145
   MetaNetX MNXR102519

253. Phosphatidylglycerol transport via ABC system (n-C16:1, periplasm) (PG161abcpp)
   ATP [cytosol] + H2O [cytosol] + Phosphatidylglycerol (dihexadec-9-enoyl, n-C16:1) [cytosol] → ADP [cytosol] + H+ [cytosol] + Phosphatidylglycerol (dihexadec-9-enoyl, n-C16:1) [periplasm] + Phosphate [cytosol]
   Genes: AJJDEDNH_00316 or AJJDEDNH_01145
   MetaNetX MNXR102520

254. Phosphatidylglycerol transport via ABC system (n-C18:0, periplasm) (PG180abcpp)
   ATP [cytosol] + H2O [cytosol] + Phosphatidylglycerol (dioctadecanoyl, n-C18:0) [cytosol] → ADP [cytosol] + H+ [cytosol] + Phosphatidylglycerol (dioctadecanoyl, n-C18:0) [periplasm] + Phosphate [cytosol]
   Genes: AJJDEDNH_00316 or AJJDEDNH_01145
   MetaNetX MNXR102521

255. Phosphatidylglycerol transport via ABC system (n-C18:1, periplasm) (PG181abcpp)
   ATP [cytosol] + H2O [cytosol] + Phosphatidylglycerol (dioctadec-11-enoyl, n-C18:1) [cytosol] → ADP [cytosol] + H+ [cytosol] + Phosphatidylglycerol (dioctadec-11-enoyl, n-C18:1) [periplasm] + Phosphate [cytosol]
   Genes: AJJDEDNH_00316 or AJJDEDNH_01145
   MetaNetX MNXR102524

256. Phosphatidylglycerophosphate transport via ABC system (n-C12:0, periplasm) (PGP120abcpp)
   ATP [cytosol] + H2O [cytosol] + Phosphatidylglycerophosphate (didodecanoyl, n-C12:0) [cytosol] → ADP [cytosol] + H+ [cytosol] + Phosphatidylglycerophosphate (didodecanoyl, n-C12:0) [periplasm] + Phosphate [cytosol]
   Genes: AJJDEDNH_00316 or AJJDEDNH_01145
   MetaNetX MNXR102550

257. Phosphatidylglycerophosphate transport via ABC system (n-C14:0, periplasm) (PGP140abcpp)
   ATP [cytosol] + H2O [cytosol] + Phosphatidylglycerophosphate (ditetradecanoyl, n-C14:0) [cytosol] → ADP [cytosol] + H+ [cytosol] + Phosphatidylglycerophosphate (ditetradecanoyl, n-C14:0) [periplasm] + Phosphate [cytosol]
   Genes: AJJDEDNH_00316 or AJJDEDNH_01145
   MetaNetX MNXR102551